SRR9219863.asm1 (Gibbons-Lab/2021_microbiome_course_data): Amino Acid Metabolism
Organism: an organism or community that the file does not name
52 reactions and 28 genes.
The model file names no subsystems; reactions are grouped by the subsystem or pathway that their identifiers have in BiGG, VMH, KEGG or MetaCyc, so a group may be only a fragment of its pathway.

1. 2-Acetolactate methylmutase
   (S)-2-Acetolactate => 2-Oxo-3-hydroxyisovalerate  (cytosol)
   Genes: k141_1249_3

2. (R)-2,3-Dihydroxy-3-methylbutanoate:NADP+ oxidoreductase
   (R)-2,3-Dihydroxy-3-methylbutanoate + NADP+ <=> 2-Oxo-3-hydroxyisovalerate + H+ + NADPH  (cytosol)
   Genes: k141_1249_3

3. 2 methylbutanal dehydrogenase acid forming
   2 methylbutyraldehyde + H2O + NAD+ <=> 2 methyl butanoic acid + 2 H+ + NADH  (cytosol)

4. Acetolactate synthase, EC 2.2.1.6
   (S)-2-Acetolactate + Thiamine diphosphate <=> Hydroxy ethyl Thiamin diphosphate + Pyruvate  (cytosol)
   Genes: k141_716_4

5. O3-Acetyl-L-serine acetate-lyase (adding hydrogen sulfide)
   O-Acetyl-L-serine + Reduced thioredoxin + Thiosulfate => Acetate + L-Cysteine + Sulfite + Oxidized thioredoxin + H+  (cytosol)
   Genes: k141_1365_2

6. Aspartate transaminase
   2-Oxoglutarate + L-Cysteine => L-Glutamate + Mercaptopyruvate  (cytosol)
   Genes: k141_1363_4

7. Aminopeptidase
   Ala L glu L + H2O <=> L-Alanine + L-Glutamate  (cytosol)
   Genes: k141_1404_3

8. L-alanine dehydrogenase, EC 1.4.1.1
   L-Alanine + H2O + NAD+ => H+ + NADH + Ammonium + Pyruvate  (cytosol)
   Genes: k141_677_113

9. Aminopeptidase
   Ala-Gln + H2O <=> L-Alanine + L-Glutamine  (cytosol)
   Genes: k141_1404_3

10. Aminopeptidase
   Ala L asp L + H2O <=> L-Alanine + L-Aspartate  (cytosol)
   Genes: k141_1404_3

11. Aminopeptidase
   H2O + H+ + Met L ala L C8H16N2O3S <=> L-Alanine + L-Methionine  (cytosol)
   Genes: k141_1404_3

12. Aminopeptidase
   Ala-L-Thr-L + H2O <=> L-Alanine + L-Threonine  (cytosol)
   Genes: k141_1404_3

13. Aminopeptidase
   L-alanylglycine + H2O <=> L-Alanine + Glycine  (cytosol)
   Genes: k141_1404_3

14. Aminopeptidase
   Ala-Leu + H2O <=> L-Alanine + L-Leucine  (cytosol)
   Genes: k141_1404_3

15. Aminopeptidase
   Ala-His + H2O <=> L-Alanine + L-Histidine  (cytosol)
   Genes: k141_1404_3

16. Gly-Leu aminopeptidase
   Gly-Leu + H2O <=> Glycine + L-Leucine + H+  (cytosol)
   Genes: k141_1404_3

17. Aminopeptidase
   Gly asn L + H2O <=> L-Asparagine + Glycine  (cytosol)
   Genes: k141_1404_3

18. Aminopeptidase
   Gly asp L + H2O <=> L-Aspartate + Glycine  (cytosol)
   Genes: k141_1404_3

19. Argininosuccinate synthase, reversible
   L-Aspartate + ATP + L-Citrulline => AMP + N(omega)-(L-Arginino)succinate + Diphosphate + H+  (cytosol)
   Genes: k141_649_2

20. L-Aspartate 2-oxoglutarate aminotransferase
   L-Arogenate + Oxaloacetate <=> L-Aspartate + Prephenate + H+  (cytosol)
   Genes: k141_1185_2

21. Aminopeptidase
   Gly-Gln + H2O <=> L-Glutamine + Glycine  (cytosol)
   Genes: k141_1404_3

22. Carbamoyl-phosphate synthase (glutamine-hydrolysing)
   2 ATP + L-Glutamine + H2O + Bicarbonate => 2 ADP + Carbamoyl phosphate + L-Glutamate + 2 H+ + Phosphate  (cytosol)
   Genes: k141_746_2 and k141_746_3

23. Ornithine carbamoyltransferase
   Carbamoyl phosphate + Ornithine <=> L-Citrulline + H+ + Phosphate  (cytosol)
   Genes: k141_608_115

24. Aminopeptidase
   Gly glu L + H2O <=> L-Glutamate + Glycine  (cytosol)
   Genes: k141_1404_3

25. Ornithine transacetylase, EC 2.3.1.35
   N2-Acetyl-L-ornithine + L-Glutamate <=> N-Acetyl-L-glutamate + Ornithine  (cytosol)
   Genes: k141_802_4

26. Aminopeptidase
   Gly-Met + H2O <=> Glycine + L-Methionine  (cytosol)
   Genes: k141_1404_3

27. Gly-Cys aminopeptidase
   Gly-Cys + H2O <=> L-Cysteine + Glycine + H+  (cytosol)
   Genes: k141_1404_3

28. Gly-Phe aminopeptidase
   Gly-Phe + H2O <=> Glycine + L-Phenylalanine + H+  (cytosol)
   Genes: k141_1404_3

29. Gly-Try aminopeptidase
   Gly-Tyr + H2O <=> Glycine + L-Tyrosine + H+  (cytosol)
   Genes: k141_1404_3

30. Pyridoxal-5-phosphate synthase
   Glyceraldehyde 3-phosphate + L-Glutamine + Alpha-D-Ribose 5-phosphate => L-Glutamate + 3 H2O + H+ + Phosphate + Pyridoxal 5'-phosphate  (cytosol)
   Genes: k141_1117_2 and k141_1117_3

31. Pyridoxal-5-phosphate synthase
   Glyceraldehyde 3-phosphate + L-Glutamine + D-Ribulose 5-phosphate => L-Glutamate + 3 H2O + H+ + Phosphate + Pyridoxal 5'-phosphate  (cytosol)
   Genes: k141_1117_2 and k141_1117_3

32. Threonine phosphotransferase
   O-Phospho-L-serine + L-Threonine => L-Serine + L-Threonine O-3-phosphate  (cytosol)
   Genes: k141_434_56

33. Aminopeptidase
   Gly pro L C7H12N2O3 + H2O => Glycine + H+ + L-Proline  (cytosol)
   Genes: k141_1404_3

34. Proline oxidase (L-proline, NADP), EC 1.5.1.2
   NADP+ + L-Proline => 1-Pyrroline-5-carboxylate + 2 H+ + NADPH  (cytosol)
   Genes: k141_198_67

35. Aminopeptidase
   H2O + Proline-histidine-glutamine tripeptide => L-Glutamate + L-Histidine + L-Proline  (cytosol)
   Genes: k141_1404_3

36. Aminopeptidase
   H2O + Lysine-glutamine-glycine tripeptide => L-Glutamate + Glycine + L-Lysine  (cytosol)
   Genes: k141_1404_3

37. Aminopeptidase
   Glycine-glycine-glutamine tripeptide + H2O => L-Glutamine + 2 Glycine  (cytosol)
   Genes: k141_1404_3

38. Aminopeptidase
   H2O + Serine-glutamine-glycine tripeptide => L-Glutamate + Glycine + L-Serine  (cytosol)
   Genes: k141_1404_3

39. Aspartate-semialdehyde dehydrogenase
   4-Phospho-L-aspartate + NADPH + H+ <=> L-Aspartate 4-semialdehyde + NADP+ + Phosphate  (cytosol)
   Genes: k141_409_2

40. Cystathionine gamma-lyase
   O-Acetyl-L-serine + L-Homocysteine => Acetate + L-Cystathionine + H+  (cytosol)
   Genes: k141_103_7

41. 3-dehydroquinate synthase
   2-Dehydro-3-deoxy-D-arabino-heptonate 7-phosphate => 3-Dehydroquinate + Phosphate  (cytosol)
   Genes: k141_434_46

42. Homocitrate synthase
   Acetyl-CoA + 2-Oxoglutarate + H2O + 2 H+ => CoA + 2 Hydroxybutane 1 2 4 tricarboxylate C7H7O7  (cytosol)
   Genes: k141_204_63

43. LL-diaminopimelate aminotransferase, EC 2.6.1.83
   LL-2,6-Diaminoheptanedioate + 2-Oxoglutarate => L-Glutamate + H2O + H+ + 2,3,4,5-Tetrahydrodipicolinate  (cytosol)
   Genes: k141_1300_5

44. L-Histidinol NAD oxidoreductase
   L-Histidinol + NAD+ => H+ + L-Histidinal + NADH  (cytosol)
   Genes: k141_127_45

45. L-Histidinal NAD oxidoreductase
   H2O + L-Histidinal + NAD+ => 2 H+ + L-Histidine + NADH  (cytosol)
   Genes: k141_127_45

46. 5-methyltetrahydropteroyltriglutamate methyltransferase
   S-Adenosyl-L-homocysteine + H+ + 5 Methyltetrahydropteroyltri L glutamate C25H36N8O12 <=> S-Adenosyl-L-methionine + Tetrahydropteroyltri L glutamate C24H34N8O12  (cytosol)
   Genes: k141_716_62

47. Phosphoribosyl-ATP pyrophosphatase
   H2O + 1-(5-Phosphoribosyl)-ATP => Diphosphate + 1-(5-Phosphoribosyl)-AMP + H+  (cytosol)
   Genes: k141_127_51

48. 3-phosphoshikimate 1-carboxyvinyltransferase
   Phosphoenolpyruvate + Shikimate 5-phosphate <=> 5-O-(1-Carboxyvinyl)-3-phosphoshikimate + Phosphate  (cytosol)
   Genes: k141_545_26

49. 2 oxobutanoyl coa phosphotransacetylation
   2-Methylbutanoyl-CoA + Phosphate => 2 methylbutanoyl p + CoA  (cytosol)
   Genes: k141_745_44

50. 2 methylbutanoyl p acyl kinase
   2 methylbutanoyl p + ADP => 2 methyl butanoic acid + ATP  (cytosol)
   Genes: k141_745_43 or k141_926_1

51. PUTA3, EC 1.2.1.88, 1.5.1.12
   L-Glutamate 5-semialdehyde + H2O + NAD+ => L-Glutamate + 2 H+ + NADH  (cytosol)
   Genes: k141_198_67

52. Phosphoserine:homoserine phosphotransferase
   L-Homoserine + O-Phospho-L-serine => O-Phospho-L-homoserine + L-Serine  (cytosol)
   Genes: k141_434_56

Genes: k141_1249_3, k141_745_43, k141_926_1, k141_716_4, k141_1365_2, k141_677_113, k141_1404_3, k141_649_2, k141_409_2, k141_1363_4, k141_746_2, k141_746_3, k141_103_7, k141_434_46, k141_204_63, k141_1185_2, k141_1300_5, k141_127_45, k141_716_62, k141_608_115, k141_802_4, k141_1117_2, k141_1117_3, k141_127_51, k141_198_67, k141_545_26, k141_745_44, k141_434_56